Inositol phosphate metabolism - Streptococcus suis JS14 (serotype 14)
KEGG pathway sui00562
Organism: Streptococcus suis JS14 (serotype 14) (Prokaryotes > Bacteria > Bacilli > Streptococcus)
Derived from the reference map by orthology, which does not show that the pathway is active here.
Class: Metabolism > Carbohydrate metabolism

[Reactions]
  1D-myo-Inositol 3-phosphate => myo-Inositol. 1D-myo-Inositol 3-phosphate + H2O <=> myo-Inositol + Orthophosphate (R01187, EC 3.1.3.25). Catalysed by myo-inositol-1(or 4)-monophosphatase: SSUJS14_1081.
  Inositol 1-phosphate => myo-Inositol. Inositol 1-phosphate + H2O <=> myo-Inositol + Orthophosphate (R01185, EC 3.1.3.25). Catalysed by myo-inositol-1(or 4)-monophosphatase: SSUJS14_1081.
  Glycerone phosphate => D-Glyceraldehyde 3-phosphate. D-Glyceraldehyde 3-phosphate <=> Glycerone phosphate (R01015, EC 5.3.1.1). Catalysed by triosephosphate isomerase (TIM): tpiA (SSUJS14_0495).
  myo-Inositol 4-phosphate => myo-Inositol. myo-Inositol 4-phosphate + H2O <=> myo-Inositol + Orthophosphate (R01186, EC 3.1.3.25). Catalysed by myo-inositol-1(or 4)-monophosphatase: SSUJS14_1081.

[Compounds on the reference map, across all species]
Acetyl-CoA; D-Glucose 6-phosphate; Glycerone phosphate; D-Glyceraldehyde 3-phosphate; myo-Inositol; D-Glucuronate; 3-Oxopropanoate; D-Tagaturonate; 1,2-Diacyl-sn-glycerol; 2,4,6/3,5-Pentahydroxycyclohexanone; Inositol 1-phosphate; 1-Phosphatidyl-D-myo-inositol; Phytic acid; 1D-myo-Inositol 1,4-bisphosphate; 1D-myo-Inositol 1,3,4-trisphosphate; D-myo-Inositol 1,4,5-trisphosphate; 1D-myo-Inositol 1,3,4,5-tetrakisphosphate; 1-Phosphatidyl-1D-myo-inositol 4-phosphate; 1D-myo-Inositol 1,3,4,5,6-pentakisphosphate; myo-Inositol 4-phosphate; D-Bornesitol; L-Bornesitol; 1D-myo-Inositol 3-phosphate; D-myo-Inositol 1,3-bisphosphate; D-myo-Inositol 3,4-bisphosphate; 3D-3,5/4-Trihydroxycyclohexane-1,2-dione; 1D-myo-Inositol 1,3,4,6-tetrakisphosphate; 1D-myo-Inositol 3,4,5,6-tetrakisphosphate; 1-Phosphatidyl-1D-myo-inositol 3-phosphate; D-myo-Inositol 1,2,4,5,6-pentakisphosphate; Inositol 1,2,3,5,6-pentakisphosphate; 1-Phosphatidyl-D-myo-inositol 4,5-bisphosphate; Phosphatidylinositol-3,4,5-trisphosphate; scyllo-Inositol; 2-Deoxy-5-keto-D-gluconic acid; 2-Deoxy-5-keto-D-gluconic acid 6-phosphate; 1-Phosphatidyl-1D-myo-inositol 3,4-bisphosphate; 1D-myo-Inositol 1,4,5,6-tetrakisphosphate; 1-Phosphatidyl-1D-myo-inositol 3,5-bisphosphate; 1-Phosphatidyl-1D-myo-inositol 5-phosphate; 5-Deoxy-D-glucuronate; CDP-1L-myo-inositol; Bis(1L-myo-inositol)-3,1'-phosphate 1-phosphate; 1D-chiro-Inositol; 1-Keto-D-chiro-inositol; 3-Dehydro-scyllo-inosose; 5-Dehydro-L-gluconate

[Related pathways]
  Glycolysis / Gluconeogenesis; Citrate cycle (TCA cycle); Pentose and glucuronate interconversions; Glycerophospholipid metabolism
